One subsystem of 328814.0 (lanl/friendlyNets), a genome-scale metabolic model of Alistipes shahii: 20 reactions and 15 genes.
The model file names no subsystems; reactions are grouped by the subsystem or pathway that their identifiers have in BiGG, VMH, KEGG or MetaCyc, so a group may be only a fragment of its pathway.

1. ATP:L-glutamate 5-phosphotransferase, EC 2.7.2.11
   L-Glutamate + ATP → L-Glutamyl 5-phosphate + ADP  (cytosol)
   Genes: WP_015546760.1

2. L-glutamate-5-semialdehyde:NADP+ 5-oxidoreductase (phosphorylating), EC 1.2.1.41
   NADPH + H+ + L-Glutamyl 5-phosphate → L-Glutamate5-semialdehyde + NADP + Phosphate  (cytosol)
   Genes: WP_149887029.1

3. L-glutamate 5-semialdehyde dehydratase (spontaneous)
   L-Glutamate5-semialdehyde → H2O + H+ + 1-Pyrroline-5-carboxylate  (cytosol)

4. L-Proline:NADP+ 5-oxidoreductase, EC 1.5.1.2
   NADP + L-Proline ⇌ 1-Pyrroline-5-carboxylate + NADPH + 2 H+  (cytosol)
   Genes: WP_149887699.1

5. L-Proline:NAD+ 5-oxidoreductase, EC 1.5.1.2
   NAD + L-Proline ⇌ NADH + 2 H+ + 1-Pyrroline-5-carboxylate  (cytosol)
   Genes: WP_149887699.1

6. L-Ornithine:2-oxo-acid aminotransferase, EC 2.6.1.13
   L-Glutamate + L-Glutamate5-semialdehyde → 2-Oxoglutarate + Ornithine  (cytosol)

7. L-ornithine ammonia-lyase (cyclizing; L-proline-forming), EC 4.3.1.12
   Ornithine → NH3 + L-Proline  (cytosol)
   Genes: WP_055203751.1

8. N2-Acetyl-L-ornithine amidohydrolase, EC 3.5.1.14, 3.5.1.16
   N-Acetylornithine + H2O ⇌ Acetate + Ornithine  (cytosol)
   Genes: WP_149887227.1

9. N-acetyl-L-citrulline amidohydrolase, EC 3.5.1.16
   N-Acetyl-L-citrulline + H2O ⇌ Acetate + Citrulline  (cytosol)
   Genes: WP_149887227.1

10. L-ornithine carboxy-lyase (putrescine-forming), EC 4.1.1.17
   Ornithine + H+ → CO2 + Putrescine  (cytosol)

11. carboxyspermidine:NADP+ oxidoreductase, EC 1.5.1.-, 1.5.1.43
   NADPH + H+ + Putrescine + L-Aspartate4-semialdehyde ⇌ H2O + NADP + (2S)-2-amino-5-[(3-aminopropyl)amino]pentanoate  (cytosol)
   Genes: WP_015546040.1

12. carboxyspermidine carboxy-lyase (spermidine-forming), EC 4.1.1.-, 4.1.1.96
   (2S)-2-amino-5-[(3-aminopropyl)amino]pentanoate + H+ → Spermidine + CO2  (cytosol)
   Genes: WP_118406238.1

13. Carbamoyl-phosphate:L-ornithine carbamoyltransferase, EC 2.1.3.3
   Ornithine + Carbamoylphosphate → Phosphate + H+ + Citrulline  (cytosol)

14. Acetyl-CoA:L-glutamate N-acetyltransferase, EC 2.3.1.1
   Acetyl-CoA + L-Glutamate → N-Acetyl-L-glutamate + CoA + H+  (cytosol)
   Genes: WP_118406162.1 or WP_149886913.1 or WP_240048004.1

15. carbamoyl-phosphate:N2-succinyl-L-ornithine carbamoyltransferase, EC 2.1.3.11
   Carbamoylphosphate + N2-Succinyl-L-ornithine + H+ → N-Succinyl-L-citrulline + Phosphate  (cytosol)
   Genes: WP_015547031.1

16. L-arginine carboxy-lyase (agmatine-forming), EC 4.1.1.19
   L-Arginine + H+ → Agmatine + CO2  (cytosol)
   Genes: WP_118406507.1

17. Agmatine amidinohydrolase, EC 3.5.3.11
   H2O + Agmatine → Urea + Putrescine  (cytosol)
   Genes: WP_149887612.1

18. 4-Aminobutyraldehyde:NAD+ oxidoreductase, EC 1.2.1.3
   4-Aminobutanal + H2O + NADP → NADPH + 2 H+ + GABA  (cytosol)
   Genes: WP_149886840.1

19. 4-aminobutanal:NAD+ 1-oxidoreductase, EC 1.2.1.-, 1.2.1.19, 1.2.1.3
   H2O + NAD + 4-Aminobutanal → NADH + 2 H+ + GABA  (cytosol)
   Genes: WP_149886840.1

20. N-acetyl-L-glutamate-5-semialdehyde:NADP+ 5-oxidoreductase (phosphrylating), EC 1.2.1.38
   n-acetylglutamyl-phosphate + NADPH + H+ → 2-Acetamido-5-oxopentanoate + NADP + Phosphate  (cytosol)
   Genes: WP_022062679.1

Genes: WP_015546760.1, WP_118406162.1, WP_149886913.1, WP_240048004.1, WP_015547031.1, WP_055203751.1, WP_118406507.1, WP_149887699.1, WP_149887227.1, WP_149887612.1, WP_149886840.1, WP_149887029.1, WP_022062679.1, WP_118406238.1, WP_015546040.1

Subsystem: Arginine and proline metabolism